Cardiolipin Biosynthesis CL(8:0/8:0/13:0/18:2(9Z,11Z)) (SMP0345521)

Organism: Mus musculus
Category: Metabolite Pathway / Metabolic

Summary
Cardiolipin (CL) is an important component of the inner mitochondrial membrane where it constitutes about 20% of the total lipid composition. It is essential for the optimal function of numerous enzymes that are involved in mitochondrial energy metabolism (Wikipedia). Cardiolipin biosynthesis occurs mainly in the mitochondria, but there also exists an alternative synthesis route for CDP-diacylglycerol that takes place in the endoplasmic reticulum. This second route may supplement this pathway. All membrane-localized enzymes are coloured dark green in the image. First, dihydroxyacetone phosphate (or glycerone phosphate) from glycolysis is used by the cytosolic enzyme glycerol-3-phosphate dehydrogenase [NAD(+)] to synthesize sn-glycerol 3-phosphate. Second, the mitochondrial outer membrane enzyme glycerol-3-phosphate acyltransferase esterifies an acyl-group to the sn-1 position of sn-glycerol 3-phosphate to form 1-acyl-sn-glycerol 3-phosphate (lysophosphatidic acid or LPA). Third, the enzyme 1-acyl-sn-glycerol-3-phosphate acyltransferase converts LPA into phosphatidic acid (PA or 1,2-diacyl-sn-glycerol 3-phosphate) by esterifying an acyl-group to the sn-2 position of the glycerol backbone. PA is then transferred to the inner mitochondrial membrane to continue cardiolipin synthesis. Fourth, magnesium-dependent phosphatidate cytidylyltransferase catalyzes the conversion of PA into CDP-diacylglycerol. Fifth, CDP-diacylglycerol--glycerol-3-phosphate 3-phosphatidyltransferase synthesizes phosphatidylglycerophosphate (PGP). Sixth, phosphatidylglycerophosphatase and protein-tyrosine phosphatase dephosphorylates PGP to form phosphatidylglycerol (PG). Last, cardiolipin synthase catalyzes the synthesis of cardiolipin by transferring a phosphatidyl group from a second CDP-diacylglycerol to PG. It requires a divalent metal cation cofactor.

Proteins
Glycerol-3-phosphate dehydrogenase [NAD(+)], cytoplasmic (Gpd1, P13707); Glycerol-3-phosphate dehydrogenase [NAD(+)], cytoplasmic (Gpd1, Q5DTS5); 1-Acyl-sn-glycerol-3-phosphate acyltransferase epsilon (Agpat5, Q9D1E8); 1-acyl-sn-glycerol-3-phosphate acyltransferase epsilon (Agpat5, Q8CGN6); Phosphatidate cytidylyltransferase 2 (Cds2, Q99L43); Phosphatidate cytidylyltransferase 2 (Cds2, Q6NSU1); CDP-diacylglycerol--glycerol-3-phosphate 3-phosphatidyltransferase, mitochondrial (Pgs1, Q8BHF7); CDP-diacylglycerol--glycerol-3-phosphate 3-phosphatidyltransferase, mitochondrial (Pgs1, Q8R4R7); Phosphatidylglycerophosphatase and protein-tyrosine phosphatase 1 (Ptpmt1, Q66GT5); Phosphatidylglycerophosphatase and protein-tyrosine phosphatase 1 (Ptpmt1, Q9D622); Glycerol-3-phosphate acyltransferase; Cardiolipin synthase

Genes in the diagram
Gpam, Crls1

Metabolites
Coenzyme A; Cytidine monophosphate; Cytidine triphosphate; Dihydroxyacetone phosphate; Glycerol 3-phosphate; Hydrogen Ion; LysoPA(8:0/0:0); NAD; NADH; Octanoyl-CoA; PA(8:0/8:0); PG(16:0/16:0); Phosphate; Pyrophosphate; Water

Reactions among these elements
1. Dihydroxyacetone phosphate + NADH => Glycerol 3-phosphate + NAD; enzyme: Glycerol-3-phosphate dehydrogenase [NAD(+)], cytoplasmic (Gpd1)
2. Octanoyl-CoA + Glycerol 3-phosphate => Coenzyme A + LysoPA(8:0/0:0); enzyme: Glycerol-3-phosphate acyltransferase (Gpam)
3. LysoPA(8:0/0:0) + Octanoyl-CoA => Coenzyme A + PA(8:0/8:0); enzyme: 1-Acyl-sn-glycerol-3-phosphate acyltransferase epsilon

References
PMID 3027100, PMID 3755721, PMID 3015943, PMID 1721057, PMID 16682971, PMID 16141072